L-aspartate degradation II in an organism or community that the file does not name
Subsystem of VYCS01-draft (chinnyy/Gapseq_sponge_MAGs), a genome-scale metabolic model of an organism or community that the file does not name. It holds 8 reactions and 3 genes.

1. (S)-malate:NAD+ oxidoreductase, EC 1.1.1.37
   NAD + L-Malate <-> H+ + NADH + Oxaloacetate  (cytosol)
   Genes: contig_1_796641_795751

2. L-Aspartate:2-oxoglutarate aminotransferase, EC 2.6.1.1
   2-Oxoglutarate + L-Aspartate <-> L-Glutamate + Oxaloacetate  (cytosol)
   Genes: contig_1_527768_526629 or contig_1_304857_303691

3. L-Phenylalanine:2-oxoglutarate aminotransferase, EC 2.6.1.1
   2-Oxoglutarate + L-Phenylalanine <-> L-Glutamate + Phenylpyruvate  (cytosol)
   Genes: contig_1_527768_526629 or contig_1_304857_303691

4. L-Tyrosine:2-oxoglutarate aminotransferase, EC 2.6.1.1
   2-Oxoglutarate + L-Tyrosine <-> L-Glutamate + p-hydroxyphenylpyruvate  (cytosol)
   Genes: contig_1_527768_526629 or contig_1_304857_303691

5. L-Cysteine:2-oxoglutarate aminotransferase, EC 2.6.1.1
   2-Oxoglutarate + L-Cysteine <-> L-Glutamate + Mercaptopyruvate  (cytosol)
   Genes: contig_1_527768_526629 or contig_1_304857_303691

6. L-Cysteate:2-oxoglutarate aminotransferase, EC 2.6.1.1
   2-Oxoglutarate + L-Cysteate <-> L-Glutamate + 3-Sulfopyruvate  (cytosol)
   Genes: contig_1_527768_526629 or contig_1_304857_303691

7. 3-Sulfino-L-alanine:2-oxoglutarate aminotransferase, EC 2.6.1.1
   2-Oxoglutarate + 3-Sulfinoalanine <-> L-Glutamate + 3-Sulfinopyruvate  (cytosol)
   Genes: contig_1_527768_526629 or contig_1_304857_303691

8. L-erythro-4-Hydroxyglutamate:2-oxoglutarate aminotransferase, EC 2.6.1.1
   2-Oxoglutarate + (2S,4R)-2-amino-4-hydroxypentanedioate <-> L-Glutamate + (2R)-2-hydroxy-4-oxopentanedioate  (cytosol)
   Genes: contig_1_527768_526629 or contig_1_304857_303691

Genes: contig_1_796641_795751, contig_1_527768_526629, contig_1_304857_303691